Cysteine and methionine metabolism in an organism or community that the file does not name
Subsystem of HMR_ecModel (SysBioChalmers/EnzymeConstrained_humanModels), a genome-scale metabolic model of an organism or community that the file does not name. It holds 8 reactions.
The model file names no subsystems; reactions are grouped by the subsystem or pathway that their identifiers have in BiGG, VMH, KEGG or MetaCyc, so a group may be only a fragment of its pathway.

1. HMR_5381
   PAPS + thioredoxin => oxidized thioredoxin + PAP + sulfite  (cytosol)

2. HMR_8062
   dehydroalanine + H+ + NADPH + PAPS => L-cysteate + NADP+ + PAP  (cytosol)

3. L-Cysteine:NAD+ Oxidoreductase; (HMR_3996), EC 1.8.1.6
   cystine + H+ + NADH => 2 cysteine + NAD+  (cytosol)

4. HMR_8685
   3-mercaptolactate + cysteine + NAD+ => 3-mercaptolactate-cysteine-disulfide + H+ + NADH  (cytosol)

5. (reversible) (HMR_3996_REV), EC 1.8.1.6
   2 cysteine + NAD+ => cystine + H+ + NADH  (cytosol)

6. HMR_8682
   cystine + 2 GSH => 2 cysteine + GSSG  (cytosol)

7. (reversible) (HMR_8682_REV)
   2 cysteine + GSSG => cystine + 2 GSH  (cytosol)

8. HMR_8683
   cystine + H2O => NH3 + pyruvate + thiocysteine  (cytosol)